One subsystem of bin_038 (David-Lee86/min-com-choc), a genome-scale metabolic model of an organism or community that the file does not name: 3 reactions and 2 genes.

- D-serine → 2-aminoprop-2-enoate + H2O in the cytosol. RXN-15581, no gene assigned.
- 2-aminoprop-2-enoate → 2-iminopropanoate in the cytosol. RXN-15124, no gene assigned.
- 2-iminopropanoate + H2O → pyruvate + ammonium in the cytosol. RXN-15127, encoded by (bin_038_contig2_113648_114043_-) or (bin_038_contig16_268978_269358_-).

Subsystem: D-serine degradation